A KEGG organism pathway
Organism: Formicincola oecophyllae (Prokaryotes > Bacteria > Alphaproteobacteria > Formicincola)
The steps and any description are KEGG's general ones. This genome's genes are matched to them by orthology.

## Reaction sequence 1
1. ADP => dADP. dADP + Thioredoxin disulfide + H2O <=> Thioredoxin + ADP (R02017, EC 1.17.4.1). Catalysed by ribonucleoside-diphosphate reductase alpha chain: E3E12_00340; ribonucleoside-diphosphate reductase beta chain: E3E12_00335.
2. dADP <=> dATP. ATP + dADP <=> ADP + dATP (R01137, EC 2.7.4.6). Catalysed by nucleoside-diphosphate kinase: E3E12_06820.
3. New starting compound: GDP => dGDP. dGDP + Thioredoxin disulfide + H2O <=> GDP + Thioredoxin (R02019, EC 1.17.4.1). Catalysed by ribonucleoside-diphosphate reductase alpha chain: E3E12_00340; ribonucleoside-diphosphate reductase beta chain: E3E12_00335.
4. dGDP <=> dGTP. ATP + dGDP <=> ADP + dGTP (R01857, EC 2.7.4.6). Catalysed by nucleoside-diphosphate kinase: E3E12_06820.
5. New starting compound: CDP => dCDP. dCDP + Thioredoxin disulfide + H2O <=> Thioredoxin + CDP (R02024, EC 1.17.4.1). Catalysed by ribonucleoside-diphosphate reductase alpha chain: E3E12_00340; ribonucleoside-diphosphate reductase beta chain: E3E12_00335.
6. dCDP <=> dCTP. ATP + dCDP <=> ADP + dCTP (R02326, EC 2.7.4.6). Catalysed by nucleoside-diphosphate kinase: E3E12_06820.
7. New starting compound: UDP <=> dUDP. dUDP + Thioredoxin disulfide + H2O <=> Thioredoxin + UDP (R02018, EC 1.17.4.1). Catalysed by ribonucleoside-diphosphate reductase alpha chain: E3E12_00340; ribonucleoside-diphosphate reductase beta chain: E3E12_00335.
8. dUDP <=> dUTP. ATP + dUDP <=> ADP + dUTP (R02331, EC 2.7.4.6). Catalysed by nucleoside-diphosphate kinase: E3E12_06820.

## Reaction sequence 2
1. UDP <=> dUDP. Reaction R02018 (E3E12_00340, E3E12_00335), as in step 7 of reaction sequence 1.
2. dUDP <=> dUTP. Reaction R02331 (E3E12_06820), as in step 8 of reaction sequence 1.
3. dUTP => dUMP. dUTP + H2O <=> dUMP + Diphosphate (R02100, EC 3.6.1.23). Catalysed by dUTP diphosphatase: E3E12_08560.
4. dUMP => dTMP. 5,10-Methylenetetrahydrofolate + dUMP + NADPH + H+ <=> Tetrahydrofolate + dTMP + NADP+ (R06613, EC 2.1.1.148). Catalysed by thymidylate synthase (FAD): E3E12_04675.
5. dTMP => dTDP. ATP + dTMP <=> ADP + dTDP (R02094, EC 2.7.4.9). Catalysed by dTMP kinase: tmk (E3E12_00495).
6. dTDP <=> dTTP. ATP + dTDP <=> ADP + dTTP (R02093, EC 2.7.4.6). Catalysed by nucleoside-diphosphate kinase: E3E12_06820.

## Reaction sequence 3
1. IMP => Xanthosine 5'-phosphate. IMP + NAD+ + H2O <=> Xanthosine 5'-phosphate + NADH + H+ (R01130, EC 1.1.1.205). Catalysed by IMP dehydrogenase: guaB (E3E12_07070).
2. Xanthosine 5'-phosphate => GMP. ATP + Xanthosine 5'-phosphate + Ammonia <=> AMP + Diphosphate + GMP (R01230, EC 6.3.5.2). Catalysed by GMP synthase (glutamine-hydrolysing): guaA (E3E12_06875). Alternatively: ATP + Xanthosine 5'-phosphate + L-Glutamine + H2O <=> AMP + Diphosphate + GMP + L-Glutamate (R01231, EC 6.3.5.2). Catalysed by GMP synthase (glutamine-hydrolysing): guaA.
3. GMP <=> GDP. ATP + GMP <=> ADP + GDP (R00332, EC 2.7.4.8). Catalysed by guanylate kinase: E3E12_04360.
4. GDP <=> GTP. ATP + GDP <=> ADP + GTP (R00330, EC 2.7.4.6). Catalysed by nucleoside-diphosphate kinase: E3E12_06820.

## Reaction sequence 4
1. UMP <=> UDP. ATP + UMP <=> ADP + UDP (R00158, EC 2.7.4.22). Catalysed by uridylate kinase: E3E12_06430.
2. UDP <=> UTP. ATP + UDP <=> ADP + UTP (R00156, EC 2.7.4.6). Catalysed by nucleoside-diphosphate kinase: E3E12_06820.
3. UTP => CTP. ATP + UTP + Ammonia <=> ADP + Orthophosphate + CTP (R00571, EC 6.3.4.2). Catalysed by CTP synthase: E3E12_07125. Alternatively: ATP + UTP + L-Glutamine + H2O <=> ADP + Orthophosphate + CTP + L-Glutamate (R00573, EC 6.3.4.2). Catalysed by CTP synthase: E3E12_07125.
4. CTP <=> CDP. ATP + CDP <=> ADP + CTP (R00570, EC 2.7.4.6). Catalysed by nucleoside-diphosphate kinase: E3E12_06820.

## Reaction sequence 5
1. IMP => N6-(1,2-Dicarboxyethyl)-AMP. GTP + IMP + L-Aspartate <=> GDP + Orthophosphate + N6-(1,2-Dicarboxyethyl)-AMP (R01135, EC 6.3.4.4). Catalysed by adenylosuccinate synthase: E3E12_04810.
2. N6-(1,2-Dicarboxyethyl)-AMP => AMP. N6-(1,2-Dicarboxyethyl)-AMP <=> Fumarate + AMP (R01083, EC 4.3.2.2). Catalysed by adenylosuccinate lyase: E3E12_07200.
3. AMP <=> ADP. ATP + AMP <=> 2 ADP (R00127, EC 2.7.4.3). Catalysed by adenylate kinase: E3E12_01810.
4. ADP <=> ATP. ATP + NDP <=> ADP + Nucleoside triphosphate (R00331, EC 2.7.4.6). Catalysed by nucleoside-diphosphate kinase: E3E12_06820.

## Further reactions
  Adenosine => Inosine. Adenosine + H2O <=> Inosine + Ammonia (R01560, EC 3.5.4.4). Catalysed by purine-nucleoside/S-methyl-5'-thioadenosine phosphorylase / adenosine deaminase: pgeF (E3E12_03875).
  Inosine <=> Hypoxanthine. Inosine + Orthophosphate <=> Hypoxanthine + alpha-D-Ribose 1-phosphate (R01863, EC 2.4.2.1). Catalysed by purine-nucleoside/S-methyl-5'-thioadenosine phosphorylase / adenosine deaminase: pgeF.
  Guanosine <=> Guanine. Guanosine + Orthophosphate <=> Guanine + alpha-D-Ribose 1-phosphate (R02147, EC 2.4.2.1). Catalysed by purine-nucleoside/S-methyl-5'-thioadenosine phosphorylase / adenosine deaminase: pgeF.
  Adenine <=> AMP. AMP + Diphosphate <=> Adenine + 5-Phospho-alpha-D-ribose 1-diphosphate (R00190, EC 2.4.2.7). Catalysed by adenine phosphoribosyltransferase: E3E12_02750.
  dGTP => Deoxyguanosine. dGTP + H2O <=> Deoxyguanosine + Triphosphate (R01856, EC 3.1.5.1). Catalysed by dGTPase: E3E12_06220.
  Guanine => GMP. GMP + Diphosphate <=> Guanine + 5-Phospho-alpha-D-ribose 1-diphosphate (R01229, EC 2.4.2.22). Catalysed by xanthine phosphoribosyltransferase: E3E12_01090.
  dGMP <=> dGDP. ATP + dGMP <=> ADP + dGDP (R02090, EC 2.7.4.8). Catalysed by guanylate kinase: E3E12_04360.
  CMP <=> CDP. ATP + CMP <=> ADP + CDP (R00512, EC 2.7.4.25). Catalysed by CMP/dCMP kinase: E3E12_04930.
  dUMP => dUDP. ATP + dUMP <=> ADP + dUDP (R02098, EC 2.7.4.9). Catalysed by dTMP kinase: tmk.
  dCMP <=> dCDP. ATP + dCMP <=> ADP + dCDP (R01665, EC 2.7.4.25). Catalysed by CMP/dCMP kinase: E3E12_04930.
  dCTP => dUTP. dCTP + H2O <=> dUTP + Ammonia (R02325, EC 3.5.4.13). Catalysed by dCTP deaminase: E3E12_02790.
  dTTP => dTMP. dTTP + H2O <=> dTMP + Diphosphate (R11323, EC 3.6.1.-). Catalysed by nucleoside triphosphate pyrophosphatase: E3E12_04155, maf (E3E12_04280).
  Adenosine <=> Adenine. Adenosine + Orthophosphate <=> Adenine + alpha-D-Ribose 1-phosphate (R01561, EC 2.4.2.1). Catalysed by purine-nucleoside/S-methyl-5'-thioadenosine phosphorylase / adenosine deaminase: pgeF.
  Xanthine => Xanthosine 5'-phosphate. Xanthosine 5'-phosphate + Diphosphate <=> Xanthine + 5-Phospho-alpha-D-ribose 1-diphosphate (R02142, EC 2.4.2.22). Catalysed by xanthine phosphoribosyltransferase: E3E12_01090.
  UTP => UMP. UTP + H2O <=> UMP + Diphosphate (R00662, EC 3.6.1.-). Catalysed by nucleoside triphosphate pyrophosphatase: E3E12_04155, maf.
  CTP => CMP. CTP + H2O <=> CMP + Diphosphate (R00515, EC 3.6.1.-). Catalysed by nucleoside triphosphate pyrophosphatase: E3E12_04155, maf.
  XTP => Xanthosine 5'-phosphate. XTP + H2O <=> Xanthosine 5'-phosphate + Diphosphate (R02720, EC 3.6.1.66). Catalysed by XTP/dITP diphosphohydrolase: E3E12_02955.
  dIDP <=> dITP. ATP + dIDP <=> ADP + dITP (R03530, EC 2.7.4.6). Catalysed by nucleoside-diphosphate kinase: E3E12_06820.
  dITP => 2'-Deoxyinosine 5'-phosphate. dITP + H2O <=> 2'-Deoxyinosine 5'-phosphate + Diphosphate (R03531, EC 3.6.1.66). Catalysed by XTP/dITP diphosphohydrolase: E3E12_02955.
  IDP <=> ITP. ATP + IDP <=> ADP + ITP (R00722, EC 2.7.4.6). Catalysed by nucleoside-diphosphate kinase: E3E12_06820.
  dAMP <=> dADP. ATP + dAMP <=> ADP + dADP (R01547, EC 2.7.4.3). Catalysed by adenylate kinase: E3E12_01810.

Name of this pathway: Nucleotide metabolism - Formicincola oecophyllae
KEGG pathway swf01232
Class: Pathway map

## Modules complete in this genome
  Adenine ribonucleotide biosynthesis, IMP => ADP,ATP (M00049)
  Guanine ribonucleotide biosynthesis, IMP => GDP,GTP (M00050)
  Pyrimidine ribonucleotide biosynthesis, UMP => UDP/UTP,CDP/CTP (M00052)
  Deoxyribonucleotide biosynthesis, ADP/GDP/CDP/UDP => dATP/dGTP/dCTP/dUTP (M00053)
  Pyrimidine deoxyribonucleotide biosynthesis, UDP => dTTP (M00938)
